One subsystem of AGORA2 Klebsiella pneumoniae subsp pneumoniae Ecl8, a genome-scale metabolic model of Klebsiella pneumoniae subsp pneumoniae Ecl8, version 2.01: 24 reactions and 18 genes.
Reactions are grouped by the subsystem they have in other AGORA2 strains.

reaction | equation | compartment | EC | gene rule | PMID
oxidoreductase | 2-Octaprenyl-3-methyl-6-methoxy-1,4-benzoquinone + NADPH + O2 => H2O + NADP+ + 2-Octaprenyl-3-methyl-5-hydroxy-6-methoxy-1,4-benzoquinone | cytoplasm | 1.14.13.- | 1226680.3.1290_16.peg | -
3-demethylubiquinone-9 3-o-methyltransferase | S-Adenosyl-L-methionine + 2-Octaprenyl-3-methyl-5-hydroxy-6-methoxy-1,4-benzoquinone <=> S-Adenosyl-L-homocysteine + Ubiquinone-8 | cytoplasm | 2.1.1.64 | 1226680.3.1583_11.peg or 1226680.3.1583_11.peg or 1226680.3.3306_11.peg or 1226680.3.3306_11.peg | -
S-adenosylmethione:2-demthylmenaquinone methyltransferase (menaquinone 8) | 2-Demethylmenaquinone 8 + S-Adenosyl-L-methionine <=> S-Adenosyl-L-homocysteine + H+ + Menaquinone 8 | cytoplasm | - | 1226680.3.5051.peg | -
S-adenosylmethione:2-demthylmenaquinole methyltransferase (menaquinone 8) | 2-Demethylmenaquinol 8 + S-Adenosyl-L-methionine => S-Adenosyl-L-homocysteine + H+ + Menaquinol 8 | cytoplasm | 2.1.1.163 | - | -
Chorismate pyruvate lyase | chorismate => 4-hydroxybenzoate + Pyruvate | cytoplasm | 4.1.3.40 | 1226680.3.36_1.peg | -
Hydroxybenzoate octaprenyltransferase | 4-hydroxybenzoate + all-trans-Octaprenyl diphosphate => 3-Octaprenyl-4-hydroxybenzoate + Diphosphate | cytoplasm | 2.5.1.39 | 1226680.3.37_4.peg | -
Octaprenyl-hydroxybenzoate decarboxylase | 3-Octaprenyl-4-hydroxybenzoate + H+ => 2-Octaprenylphenol + CO2 | cytoplasm | 4.1.1.- | 1226680.3.5060_6.peg | -
R04987 | 2-Octaprenylphenol + H+ + NADPH + O2 => 2-Octaprenyl-6-hydroxyphenol + H2O + NADP+ | cytoplasm | 1.14.13.- | 1226680.3.4077.peg | -
2-octaprenyl-6-hydroxyphenol methylase | 2-Octaprenyl-6-hydroxyphenol + S-Adenosyl-L-methionine => 2-Octaprenyl-6-methoxyphenol + S-Adenosyl-L-homocysteine + H+ | cytoplasm | 2.1.1.222, 2.1.1.64 | 1226680.3.1583_11.peg or 1226680.3.1583_11.peg or 1226680.3.3306_11.peg or 1226680.3.3306_11.peg | -
2-octaprenyl-6-methoxyphenol hydroxylase | 2-Octaprenyl-6-methoxyphenol + O2 => 2-Octaprenyl-6-methoxy-1,4-benzoquinone + H2O | cytoplasm | 1.14.13.- | 1226680.3.4078.peg | -
2-octaprenyl-6-methoxyphenol hydroxylase (anaerobic) | 2-Octaprenyl-6-methoxyphenol + 2 ATP + 3 H2O + NAD+ => 2-Octaprenyl-6-methoxy-1,4-benzoquinol + 2 ADP + 3 H+ + NADH + 2 phosphate | cytoplasm | 1.14.13.- | - | -
2-Octaprenyl-6-methoxy-benzoquinol methylase | 2-Octaprenyl-6-methoxy-1,4-benzoquinol + S-Adenosyl-L-methionine => 2-Octaprenyl-3-methyl-6-methoxy- 1,4-benzoquinol + S-Adenosyl-L-homocysteine + H+ | cytoplasm | 2.1.1.201 | - | -
2-Octaprenyl-3-methyl-6-methoxy-1,4-benzoquinol hydroxylase (anaerobic) | 2-Octaprenyl-3-methyl-6-methoxy- 1,4-benzoquinol + 2 ATP + 3 H2O + NAD+ => 2-Octaprenyl-3-methyl-5-hydroxy-6-methoxy-1,4-benzoquinol + 2 ADP + 3 H+ + NADH + 2 phosphate | cytoplasm | 1.14.13.- | - | -
3-Dimethylubiquinonol 3-methyltransferase | 2-Octaprenyl-3-methyl-5-hydroxy-6-methoxy-1,4-benzoquinol + S-Adenosyl-L-methionine => S-Adenosyl-L-homocysteine + H+ + Ubiquinol-8 | cytoplasm | 2.1.1.64 | - | -
2-Octaprenylphenol hydroxylase (anaerobic) | 2-Octaprenylphenol + 2 ATP + 3 H2O + NAD+ => 2-Octaprenyl-6-hydroxyphenol + 2 ADP + 3 H+ + NADH + 2 phosphate | cytoplasm | - | - | -
isochorismate synthase | chorismate <=> Isochorismate | cytoplasm | 5.4.99.6 | 1226680.3.3330.peg | -
2-succinyl-5-enolpyruvyl-6-hydroxy-3-cyclohexene-1-carboxylic-acid synthase | 2-Oxoglutarate + H+ + Isochorismate => 2-Succinyl-5-enolpyruvyl-6-hydroxy-3-cyclohexene-1-carboxylate + CO2 | cytoplasm | 2.2.1.9 | 1226680.3.3329.peg | -
2-succinyl-6-hydroxy-2,4-cyclohexadiene-1-carboxylate synthase | 2-Succinyl-5-enolpyruvyl-6-hydroxy-3-cyclohexene-1-carboxylate => 2-Succinyl-6-hydroxy-2,4-cyclohexadiene-1-carboxylate + Pyruvate | cytoplasm | 4.2.99.20 | 1226680.3.3328.peg | -
O-succinylbenzoate-CoA synthase | 2-Succinyl-6-hydroxy-2,4-cyclohexadiene-1-carboxylate => H2O + o-Succinylbenzoate | cytoplasm | 4.2.1.- | 1226680.3.3326.peg | -
o-succinylbenzoate-CoA ligase | ATP + CoA + o-Succinylbenzoate => AMP + Diphosphate + O-Succinylbenzoyl-CoA | cytoplasm | 6.2.1.26 | 1226680.3.3325.peg | -
1,4-dihydroxy-2-naphthoyl-CoA synthase | H+ + O-Succinylbenzoyl-CoA => 1,4-Dihydroxy-2-naphthoyl-CoA + H2O | cytoplasm | - | BN373_RS08585 | -
1,4-dihydroxy-2-naphthoyl-CoA hydrolase | 1,4-Dihydroxy-2-naphthoyl-CoA + H2O => CoA + 1,4-Dihydroxy-2-naphthoate + H+ | cytoplasm | - | 1226680.3.2791.peg | -
1,4-dihydroxy-2-naphthoate octaprenyltransferase | 1,4-Dihydroxy-2-naphthoate + all-trans-Octaprenyl diphosphate => 2-Demethylmenaquinone 8 + CO2 + H+ + Diphosphate | cytoplasm | - | 1226680.3.4955.peg | -
naphthoate synthase | O-Succinylbenzoyl-CoA => CoA + 1,4-Dihydroxy-2-naphthoate | cytoplasm | 4.1.3.36 | 1226680.3.3327.peg | -

Subsystem: Ubiquinone and other terpenoid-quinone biosynthesis